One subsystem of AGORA2 Bacteroides eggerthii 1 2 48FAA, a genome-scale metabolic model of Bacteroides eggerthii 1 2 48FAA, version 2.01: 11 reactions and 21 genes.

reaction | equation | compartment | EC | gene rule | PMID
D-alanine--D-alanine ligase (EC 6.3.2.4) | 2 D-alanine + ATP → ADP + D-Alanyl-D-alanine + H+ + phosphate | cytosol | 6.3.2.4 | 665953.3.peg.729 | -
L-alanine dehydrogenase | L-alanine + H2O + NAD+ → H+ + NADH + Ammonium + Pyruvate | cytosol | 1.4.1.1 | 665953.3.484.peg | -
Alanine Racemase | L-alanine ⇌ D-alanine | cytosol | 5.1.1.1 | 665953.3.1582.peg | -
Argininosuccinate Lyase | N(omega)-(L-Arginino)succinate ⇌ L-arginine + Fumarate | cytosol | 4.3.2.1 | 665953.3.2063_25.peg or 665953.3.700_26.peg | -
Argininosuccinate Synthase | L-aspartate + ATP + L-citrulline → AMP + N(omega)-(L-Arginino)succinate + H+ + Diphosphate | cytosol | 6.3.4.5 | 665953.3.3635_23.peg | -
Asparagine Synthase (Glutamine-Hydrolysing) | L-aspartate + ATP + L-glutamine + H2O → AMP + L-asparagine + L-glutamate + H+ + Diphosphate | cytosol | 6.3.5.4 | 665953.3.3118_11.peg or 665953.3.3691_11.peg | -
L-Asparagine Amidohydrolase / Cyanoamino Acid Metabolism / Nitrogen Metabolism Ec:3.5.1.1 Ec:3.5.1.38 | L-asparagine + H2O → L-aspartate + Ammonium | cytosol | 3.5.1.38 | 665953.3.1224_15.peg or 665953.3.2956_15.peg or 665953.3.3132_15.peg | -
asparagine synthetase | L-aspartate + ATP + Ammonium → AMP + L-asparagine + H+ + Diphosphate | cytosol | 6.3.1.1 | 665953.3.1915.peg | -
L-aspartate 4-carboxy-lyase (L-alanine-forming) | L-aspartate + H+ ⇌ L-alanine + CO2 | cytosol | 4.1.1.12 | 665953.3.210.peg | -
L-aspartase | L-aspartate → Fumarate + Ammonium | cytosol | 4.3.1.1 | 665953.3.peg.1225 or 665953.3.peg.2958 or 665953.3.peg.2994 or 665953.3.peg.3564 | -
Aspartate Transaminase | 2-Oxoglutarate + L-aspartate ⇌ L-glutamate + Oxaloacetate | cytosol | 2.6.1.1 | 665953.3.1984.peg or 665953.3.2625.peg or 665953.3.3096.peg or 665953.3.3540.peg | -

Genes: 665953.3.peg.729, 665953.3.484.peg, 665953.3.1582.peg, 665953.3.2063_25.peg, 665953.3.700_26.peg, 665953.3.3635_23.peg, 665953.3.3118_11.peg, 665953.3.3691_11.peg, 665953.3.1915.peg, 665953.3.210.peg, 665953.3.peg.1225, 665953.3.peg.2958, 665953.3.peg.2994, 665953.3.peg.3564, 665953.3.1984.peg, 665953.3.2625.peg, 665953.3.3096.peg, 665953.3.3540.peg, 665953.3.1224_15.peg, 665953.3.2956_15.peg, 665953.3.3132_15.peg

Subsystem: Alanine and aspartate metabolism